Cardiolipin Biosynthesis CL(a-13:0/15:0/16:0/24:0) (SMP0232005)

Organism: Homo sapiens
Category: Metabolite Pathway / Metabolic

Description:
Cardiolipin (CL) is an important component of the inner mitochondrial membrane where it constitutes about 20% of the total lipid composition. It is essential for the optimal function of numerous enzymes that are involved in mitochondrial energy metabolism (Wikipedia). Cardiolipin biosynthesis occurs mainly in the mitochondria, but there also exists an alternative synthesis route for CDP-diacylglycerol that takes place in the endoplasmic reticulum. This second route may supplement this pathway. All membrane-localized enzymes are coloured dark green in the image. First, dihydroxyacetone phosphate (or glycerone phosphate) from glycolysis is used by the cytosolic enzyme glycerol-3-phosphate dehydrogenase [NAD(+)] to synthesize sn-glycerol 3-phosphate. Second, the mitochondrial outer membrane enzyme glycerol-3-phosphate acyltransferase esterifies an acyl-group to the sn-1 position of sn-glycerol 3-phosphate to form 1-acyl-sn-glycerol 3-phosphate (lysophosphatidic acid or LPA). Third, the enzyme 1-acyl-sn-glycerol-3-phosphate acyltransferase converts LPA into phosphatidic acid (PA or 1,2-diacyl-sn-glycerol 3-phosphate) by esterifying an acyl-group to the sn-2 position of the glycerol backbone. PA is then transferred to the inner mitochondrial membrane to continue cardiolipin synthesis. Fourth, magnesium-dependent phosphatidate cytidylyltransferase catalyzes the conversion of PA into CDP-diacylglycerol. Fifth, CDP-diacylglycerol--glycerol-3-phosphate 3-phosphatidyltransferase synthesizes phosphatidylglycerophosphate (PGP). Sixth, phosphatidylglycerophosphatase and protein-tyrosine phosphatase dephosphorylates PGP to form phosphatidylglycerol (PG). Last, cardiolipin synthase catalyzes the synthesis of cardiolipin by transferring a phosphatidyl group from a second CDP-diacylglycerol to PG. It requires a divalent metal cation cofactor.

Reactions among these elements:
1. Dihydroxyacetone phosphate + NADH => Glycerol 3-phosphate + NAD; catalyst: Glycerol-3-phosphate dehydrogenase [NAD(+)], cytoplasmic (GPD1)
2. Anteisotridecanoyl-CoA + Glycerol 3-phosphate => Coenzyme A + LysoPA(a-13:0/0:0); catalyst: Glycerol-3-phosphate acyltransferase (GPAM)

Proteins:
Glycerol-3-phosphate dehydrogenase [NAD(+)], cytoplasmic (GPD1, P21695); 1-Acyl-sn-glycerol-3-phosphate acyltransferase epsilon (AGPAT5, Q9NUQ2); Phosphatidate cytidylyltransferase 2 (CDS2, O95674); CDP-diacylglycerol--glycerol-3-phosphate 3-phosphatidyltransferase, mitochondrial (PGS1, Q32NB8); Phosphatidylglycerophosphatase and protein-tyrosine phosphatase 1 (PTPMT1, Q8WUK0); Cardiolipin synthase (CRLS1, Q9UJA2); Glycerol-3-phosphate acyltransferase

Genes in the diagram:
GPAM

Metabolites:
Anteisotridecanoyl-CoA; CDP-DG(16:0/24:0); Coenzyme A; Cytidine monophosphate; Cytidine triphosphate; Dihydroxyacetone phosphate; Glycerol 3-phosphate; Hydrogen Ion; LysoPA(a-13:0/0:0); NAD; NADH; Pentadecanoyl-CoA; PG(16:0/16:0); Phosphate; Pyrophosphate; Water

References:
PMID 16678169, PMID 21173190, PMID 22409430, PMID 16460752, PMID 24549054, PMID 7772607, PMID 14702039, PMID 17974005